Glycine, serine, alanine, and threonine metabolism in Enterococcus faecalis B1385
Subsystem of AGORA2 Enterococcus faecalis B1385, a genome-scale metabolic model of Enterococcus faecalis B1385, version 2.01. It holds 10 reactions and 8 genes.

1. aspartate kinase, irreversible
   L-aspartate + ATP => 4-Phospho-L-aspartate + ADP  (cytosol)
   Genes: 1151212.3.2747.peg

2. aspartate-semialdehyde dehydrogenase, EC 1.2.1.11
   L-Aspartate 4-semialdehyde + Nicotinamide adenine dinucleotide phosphate + hydrogenphosphate <=> 4-Phospho-L-aspartate + proton + Nicotinamide adenine dinucleotide phosphate - reduced  (cytosol)
   Genes: 1151212.3.1954_2.peg

3. glycine cleavage complex, EC 2.1.2.10
   S-Aminomethyldihydrolipoylprotein + 5,6,7,8-Tetrahydrofolate => Dihydrolipolprotein + 5,10-Methylenetetrahydrofolate + Ammonium  (cytosol)
   Genes: QAM_RS07840 and unknown gene

4. glycine-cleavage complex, EC 1.8.1.4
   Dihydrolipolprotein + Nicotinamide adenine dinucleotide => proton + Lipoylprotein + Nicotinamide adenine dinucleotide - reduced  (cytosol)
   Genes: (unknown gene and QAM_RS07840) or unknown genes and QAM_RS07840)

5. Glycine Hydroxymethyltransferase, Reversible, EC 2.1.2.1
   L-serine + 5,6,7,8-Tetrahydrofolate <=> Glycine + Water + 5,10-Methylenetetrahydrofolate  (cytosol)
   Genes: 1151212.3.744.peg

6. homoserine dehydrogenase (NADH), EC 1.1.1.3
   L-homoserine + Nicotinamide adenine dinucleotide <=> L-Aspartate 4-semialdehyde + proton + Nicotinamide adenine dinucleotide - reduced  (cytosol)
   Genes: 1151212.3.835.peg

7. homoserine dehydrogenase (NADPH), EC 1.1.1.3
   L-homoserine + Nicotinamide adenine dinucleotide phosphate <=> L-Aspartate 4-semialdehyde + proton + Nicotinamide adenine dinucleotide phosphate - reduced  (cytosol)
   Genes: 1151212.3.835.peg

8. homoserine kinase, EC 2.7.1.39
   ATP + L-homoserine => ADP + proton + O-phosphonato-L-homoserine(2-)  (cytosol)
   Genes: 1151212.3.837_6.peg

9. Threonine Synthase, EC 4.2.3.1
   Water + O-phosphonato-L-homoserine(2-) => hydrogenphosphate + L-threonine  (cytosol)
   Genes: 1151212.3.836.peg

10. serine-pyruvate aminotransferase, EC 2.6.1.51
   Pyruvate + L-serine <=> L-alanine + 3-hydroxypyruvate  (cytosol)
   Genes: QAM_RS05355 and QAM_RS05355

Genes: 1151212.3.1954_2.peg, 1151212.3.2747.peg, QAM_RS07840, 1151212.3.744.peg, 1151212.3.835.peg, 1151212.3.837_6.peg, QAM_RS05355, 1151212.3.836.peg